draft (petemeng/metagenomics-best-practices): Transport, extracellular
Organism: an organism or community that the file does not name
25 reactions and 21 genes.
The model file names no subsystems; reactions are grouped by the subsystem or pathway that their identifiers have in BiGG, VMH, KEGG or MetaCyc, so a group may be only a fragment of its pathway.

1. Acetaldehyde reversible transport
   Acetaldehyde [extracellular space] <=> Acetaldehyde [cytosol]
   Genes: none (spontaneous)

2. N-acetyl-D-mannosamine transport via PTS
   N-Acetyl-D-mannosamine [extracellular space] + Phosphoenolpyruvate [cytosol] => N-Acetyl-D-mannosamine 6-phosphate [cytosol] + Pyruvate [cytosol]
   Genes: SGB_016__k141_2323_44 and SGB_016__k141_2323_45

3. L arganine reversible transport via proton symport
   L-Arginine [extracellular space] + H+ [extracellular space] => L-Arginine [cytosol] + H+ [cytosol]
   Genes: SGB_016__k141_2092_15

4. Biotin uptake
   Biotin [extracellular space] + H+ [extracellular space] => Biotin [cytosol] + H+ [cytosol]
   Genes: SGB_016__k141_9063_80

5. Benzoate transport (diffusion)
   Benzoate [extracellular space] <=> Benzoate [cytosol]
   Genes: none (spontaneous)

6. CO2 transporter via diffusion
   CO2 [extracellular space] <=> CO2 [cytosol]
   Genes: none (spontaneous)

7. Ethanolamine transport via diffusion  extracellular
   Ethanolamine [extracellular space] <=> Ethanolamine [cytosol]
   Genes: SGB_016__k141_53805_6

8. Iron  II  transport
   Fe2+ [extracellular space] => Fe2+ [cytosol]
   Genes: SGB_016__k141_27877_55 or SGB_016__k141_3460_22 or SGB_016__k141_40022_6 or SGB_016__k141_43642_45

9. Fructose transport via PEP:Pyr PTS (f6p generating)
   D-Fructose [extracellular space] + Phosphoenolpyruvate [cytosol] => D-Fructose 6-phosphate [cytosol] + Pyruvate [cytosol]
   Genes: SGB_016__k141_2323_47

10. D-glucose transport in via proton symport
   D-Glucose [extracellular space] + H+ [extracellular space] => D-Glucose [cytosol] + H+ [cytosol]
   Genes: SGB_016__k141_2287_7

11. Glyceraldehyde facilitated diffusion
   D-Glyceraldehyde [extracellular space] <=> D-Glyceraldehyde [cytosol]
   Genes: SGB_016__k141_53060_69

12. Glycerol transport via channel
   Glycerol [cytosol] <=> Glycerol [extracellular space]
   Genes: SGB_016__k141_53060_69

13. Guanine reversible transport via proton symport
   Guanine [extracellular space] + H+ [extracellular space] => Guanine [cytosol] + H+ [cytosol]
   Genes: SGB_016__k141_14549_140

14. H2O transport via diffusion
   H2O [extracellular space] <=> H2O [cytosol]
   Genes: none (spontaneous)

15. Hypoxanthine reversible transport via proton symport
   H+ [extracellular space] + Hypoxanthine [extracellular space] => H+ [cytosol] + Hypoxanthine [cytosol]
   Genes: SGB_016__k141_14549_140

16. Maltotetraose transport via ABC system, EC 3.6.3
   ATP [cytosol] + H2O [cytosol] + Maltotetraose [extracellular space] => ADP [cytosol] + H+ [cytosol] + Maltotetraose [cytosol] + Phosphate [cytosol]
   Genes: SGB_016__k141_21198_4 and SGB_016__k141_21198_8

17. Maltose transport in via proton symport
   H+ [extracellular space] + Maltose [extracellular space] => H+ [cytosol] + Maltose [cytosol]
   Genes: SGB_016__k141_1214_5

18. D mannose transport in via proton symport
   H+ [extracellular space] + D-Mannose [extracellular space] => H+ [cytosol] + D-Mannose [cytosol]
   Genes: SGB_016__k141_1214_5 or SGB_016__k141_2287_7

19. Sodium proton antiporter  HNA is 11
   H+ [extracellular space] + Sodium [cytosol] => H+ [cytosol] + Sodium [extracellular space]
   Genes: SGB_016__k141_39106_61

20. Ammonia reversible transport
   Ammonium [extracellular space] <=> Ammonium [cytosol]
   Genes: SGB_016__k141_27877_38

21. Heme transport
   Protoheme [extracellular space] <=> Protoheme [cytosol]
   Genes: SGB_016__k141_9063_32

22. Phosphate reversible transport via symport
   H+ [extracellular space] + Phosphate [extracellular space] => H+ [cytosol] + Phosphate [cytosol]
   Genes: SGB_016__k141_14549_108

23. Spermidine transport in via proton antiport
   H+ [extracellular space] + Spermidine [cytosol] => H+ [cytosol] + Spermidine [extracellular space]
   Genes: SGB_016__k141_1760_2

24. Sucrose transport in via proton symport
   H+ [extracellular space] + Sucrose [extracellular space] => H+ [cytosol] + Sucrose [cytosol]
   Genes: SGB_016__k141_1214_5

Boundary reactions, extracellular space, both ways: Glycolaldehyde.

Genes: SGB_016__k141_2323_44, SGB_016__k141_2323_45, SGB_016__k141_2092_15, SGB_016__k141_9063_80, SGB_016__k141_53805_6, SGB_016__k141_27877_55, SGB_016__k141_3460_22, SGB_016__k141_40022_6, SGB_016__k141_43642_45, SGB_016__k141_2323_47, SGB_016__k141_2287_7, SGB_016__k141_53060_69, SGB_016__k141_14549_140, SGB_016__k141_21198_4, SGB_016__k141_21198_8, SGB_016__k141_1214_5, SGB_016__k141_39106_61, SGB_016__k141_27877_38, SGB_016__k141_9063_32, SGB_016__k141_14549_108, SGB_016__k141_1760_2